One subsystem of Rhodosporidium toruloides-GEM_v1.3.0 (SysBioChalmers/MESBcourse), a genome-scale metabolic model of Rhodotorula toruloides NP11: 18 reactions and 11 genes.
The model file names no subsystems; reactions are grouped by the subsystem or pathway that their identifiers have in BiGG, VMH, KEGG or MetaCyc, so a group may be only a fragment of its pathway.

1. acid phosphatase (secreted), EC 3.1.3.2
   0.000352455 prot_M7WWA7 [cytoplasm] + FMN [extracellular] + H2O [extracellular] → phosphate [extracellular] + riboflavin [extracellular]
   Genes: RHTO_00655
   Note: Included by getModelFromHomology

2. adenylate kinase, EC 2.7.4.3
   0.00999747 prot_M7XN95 + AMP + ATP → 2 ADP  (cytoplasm)
   Genes: RHTO_03117
   Note: Included by getModelFromHomology

3. adenylate kinase, EC 2.7.4.3
   0.00681321 prot_M7WV94 + AMP + ATP → 2 ADP  (cytoplasm)
   Genes: RHTO_04701
   Note: Included by getModelFromHomology

4. adenylate kinase, EC 2.7.4.10
   0.0093977 prot_M7XXM8 [cytoplasm] + AMP [mitochondrion] + ATP [mitochondrion] → 2 ADP [mitochondrion]
   Genes: RHTO_02749
   Note: Included by getModelFromHomology

5. adenylate kinase (GTP), EC 2.7.4.10
   0.00981275 prot_M7XXM8 [cytoplasm] + AMP [mitochondrion] + GTP [mitochondrion] → ADP [mitochondrion] + GDP [mitochondrion]
   Genes: RHTO_02749
   Note: Included by getModelFromHomology

6. adenylate kinase (GTP) (reversible), EC 2.7.4.10
   0.0105559 prot_M7XXM8 [cytoplasm] + ADP [mitochondrion] + GDP [mitochondrion] → AMP [mitochondrion] + GTP [mitochondrion]
   Genes: RHTO_02749
   Note: Included by getModelFromHomology

7. alkaline phosphatase (dihydroneopterin), EC 3.1.3.1, 3.1.3.54, 3.1.7.6
   0.000678661 prot_M7WG85 + 7,8-dihydroneopterin 3'-triphosphate + 3 H2O → 7,8-dihydroneopterin + 2 H+ + 3 phosphate  (cytoplasm)
   Genes: RHTO_04438
   Note: Included by getModelFromHomology

8. hydroxyethylthiazole kinase, EC 2.5.1.3, 2.7.1.50
   3.73605 prot_M7WFI6 + 5-(2-hydroxyethyl)-4-methylthiazole + ATP → 4-methyl-5-(2-phosphonooxyethyl)thiazole + ADP + H+  (cytoplasm)
   Genes: RHTO_05129
   Note: Included by getModelFromHomology

9. thiamine-phosphate diphosphorylase, EC 2.5.1.3, 2.7.1.50
   3.73605 prot_M7WFI6 + 4-amino-2-methyl-5-diphosphomethylpyrimidine + 4-methyl-5-(2-phosphonooxyethyl)thiazole + H+ → diphosphate + TMP  (cytoplasm)
   Genes: RHTO_05129
   Note: Included by getModelFromHomology

10. thiamin diphosphatase, EC 3.1.3.2
   0.252307 prot_M7WZC2 [cytoplasm] + 2 H2O [extracellular] + TDP [extracellular] → H+ [extracellular] + 2 phosphate [extracellular] + thiamine [extracellular]
   Genes: RHTO_07522
   Note: Identified from homology, manual curation

11. thiamin phosphatase, EC 3.1.3.2
   0.000426173 prot_M7WZC2 [cytoplasm] + H2O [extracellular] + TMP [extracellular] → phosphate [extracellular] + thiamine [extracellular]
   Genes: RHTO_07522
   Note: Identified from homology, manual curation

12. thiamine diphosphokinase, EC 2.7.6.2
   123.744 prot_M7XLK0 + ATP + thiamine → AMP + H+ + TDP  (cytoplasm)
   Genes: RHTO_01938
   Note: Included by getModelFromHomology

13. thiamine-diphosphate kinase, EC 2.7.6.2
   123.744 prot_M7XLK0 + ATP + TDP → ADP + thiamine(1+) triphosphate(4-)  (cytoplasm)
   Genes: RHTO_01938
   Note: Included by getModelFromHomology

14. 4-amino-5-hydroxymethyl-2-methylpyrimidine synthetase
   4.63694 prot_M7WNW9 + 5'-phosphoribosyl-5-aminoimidazole + 2 H+ → 4-amino-5-hydroxymethyl-2-methylpyrimidine + glycolaldehyde + phosphate  (cytoplasm)
   Genes: RHTO_04330
   Note: Included by getModelFromHomology

15. hydroxymethylpyrimidine kinase (ATP), EC 2.7.1.49, 2.7.4.7
   37.708 prot_M7WHQ7 + 4-amino-5-hydroxymethyl-2-methylpyrimidine + ATP → 4-amino-2-methyl-5-phosphomethylpyrimidine + ADP + H+  (cytoplasm)
   Genes: RHTO_03810
   Note: Included by getModelFromHomology

16. phosphomethylpyrimidine kinase, EC 2.7.1.49, 2.7.4.7
   37.708 prot_M7WHQ7 + 4-amino-2-methyl-5-phosphomethylpyrimidine + ATP → 4-amino-2-methyl-5-diphosphomethylpyrimidine + ADP  (cytoplasm)
   Genes: RHTO_03810
   Note: Included by getModelFromHomology

17. Thiamine thiazole synthase (Thiazole biosynthetic enzyme)
   21.1336 prot_M7X531 + L-glycine + NAD + Sulfur donor → 3 H2O + nicotinamide + ADP-5-ethyl-4-methylthiazole-2-carboxylate  (cytoplasm)
   Genes: RHTO_05679
   Note: Included by getModelFromHomology

18. Thiamine thiazole synthase (Thiazole biosynthetic enzyme) (reversible)
   27.0862 prot_M7X531 + 3 H2O + nicotinamide + ADP-5-ethyl-4-methylthiazole-2-carboxylate → L-glycine + NAD + Sulfur donor  (cytoplasm)
   Genes: RHTO_05679
   Note: Included by getModelFromHomology

Subsystem: Thiamine metabolism